halo_keggmodel_10 (Halo-GEM): Fluorobenzoate degradation
Organism: an organism that the file does not name
8 reactions and 3 genes.

1. 2-fluorobenzoate,NADH:oxygen oxidoreductase (1,2-hydroxylating) (R08100), EC 1.14.12.10
   NADH + Oxygen + H+ + 2-Fluorobenzoate <=> NAD+ + 2-Fluorocyclohexadiene-cis,cis-1,2-diol-1-carboxylate  (system)
   Genes: g1761
   Note: Included by getKEGGModelFromOrganism (using HMMs)

2. 2-fluorobenzoate,NADH:oxygen oxidoreductase (1,2-hydroxylating) (R08101), EC 1.14.12.10
   NADH + Oxygen + H+ + 2-Fluorobenzoate <=> NAD+ + 6-Fluorocyclohexadiene-cis,cis-1,2-diol-1-carboxylate  (system)
   Genes: g1761
   Note: Included by getKEGGModelFromOrganism (using HMMs)

3. 3-fluorobenzoate,NADH:oxygen oxidoreductase (1,2-hydroxylating) (R08108), EC 1.14.12.10
   NADH + Oxygen + H+ + 3-Fluorobenzoate <=> NAD+ + 3-Fluorocyclohexadiene-cis,cis-1,2-diol-1-carboxylate  (system)
   Genes: g1761
   Note: Included by getKEGGModelFromOrganism (using HMMs)

4. 3-fluorobenzoate,NADH:oxygen oxidoreductase (1,2-hydroxylating) (R08109), EC 1.14.12.10
   NADH + Oxygen + H+ + 3-Fluorobenzoate <=> NAD+ + 5-Fluorocyclohexadiene-cis,cis-1,2-diol-1-carboxylate  (system)
   Genes: g1761
   Note: Included by getKEGGModelFromOrganism (using HMMs)

5. 4-fluorobenzoate,NADH:oxygen oxidoreductase (1,2-hydroxylating) (R08110), EC 1.14.12.10
   NADH + Oxygen + H+ + 4-Fluorobenzoate <=> NAD+ + 4-Fluorocyclohexadiene-cis,cis-1,2-diol-1-carboxylate  (system)
   Genes: g1761
   Note: Included by getKEGGModelFromOrganism (using HMMs)

6. 4-fluoromuconolactone lyase (decyclizing) (R08116), EC 5.5.1.1
   3-Fluoro-cis,cis-muconate <=> 4-Fluoromuconolactone  (system)
   Genes: g1609
   Note: Included by getKEGGModelFromOrganism (using HMMs)

7. 4-fluoromuconolactone lactonohydrolase (R08121), EC 3.1.1.45
   H2O + 4-Fluoromuconolactone <=> 2-Maleylacetate + Hydrofluoric acid  (system)
   Genes: g3835
   Note: Included by getKEGGModelFromOrganism (using HMMs)

8. 5-fluoromuconolactone lactonohydrolase (R08120), EC 3.1.1.45
   H2O + 5-Fluoromuconolactone <=> 2-Maleylacetate + Hydrofluoric acid  (system)
   Genes: g3835
   Note: Included by getKEGGModelFromOrganism (using HMMs)

Genes: g1761, g1609, g3835